# Cardiolipin Biosynthesis CL(14:0/16:1(9Z)/18:2(9Z,12Z)/20:2(11Z,14Z)) (SMP0200184)

Organism: Homo sapiens
Category: Metabolic

## Summary
Cardiolipin (CL) is an important component of the inner mitochondrial membrane where it constitutes about 20% of the total lipid composition. It is essential for the optimal function of numerous enzymes that are involved in mitochondrial energy metabolism (Wikipedia). Cardiolipin biosynthesis occurs mainly in the mitochondria, but there also exists an alternative synthesis route for CDP-diacylglycerol that takes place in the endoplasmic reticulum. This second route may supplement this pathway. All membrane-localized enzymes are coloured dark green in the image. First, dihydroxyacetone phosphate (or glycerone phosphate) from glycolysis is used by the cytosolic enzyme glycerol-3-phosphate dehydrogenase [NAD(+)] to synthesize sn-glycerol 3-phosphate. Second, the mitochondrial outer membrane enzyme glycerol-3-phosphate acyltransferase esterifies an acyl-group to the sn-1 position of sn-glycerol 3-phosphate to form 1-acyl-sn-glycerol 3-phosphate (lysophosphatidic acid or LPA). Third, the enzyme 1-acyl-sn-glycerol-3-phosphate acyltransferase converts LPA into phosphatidic acid (PA or 1,2-diacyl-sn-glycerol 3-phosphate) by esterifying an acyl-group to the sn-2 position of the glycerol backbone. PA is then transferred to the inner mitochondrial membrane to continue cardiolipin synthesis. Fourth, magnesium-dependent phosphatidate cytidylyltransferase catalyzes the conversion of PA into CDP-diacylglycerol. Fifth, CDP-diacylglycerol--glycerol-3-phosphate 3-phosphatidyltransferase synthesizes phosphatidylglycerophosphate (PGP). Sixth, phosphatidylglycerophosphatase and protein-tyrosine phosphatase dephosphorylates PGP to form phosphatidylglycerol (PG). Last, cardiolipin synthase catalyzes the synthesis of cardiolipin by transferring a phosphatidyl group from a second CDP-diacylglycerol to PG. It requires a divalent metal cation cofactor.

## Proteins
Glycerol-3-phosphate dehydrogenase [NAD(+)], cytoplasmic (GPD1, P21695); 1-Acyl-sn-glycerol-3-phosphate acyltransferase epsilon (AGPAT5, Q9NUQ2); Phosphatidate cytidylyltransferase 2 (CDS2, O95674); CDP-diacylglycerol--glycerol-3-phosphate 3-phosphatidyltransferase, mitochondrial (PGS1, Q32NB8); Phosphatidylglycerophosphatase and protein-tyrosine phosphatase 1 (PTPMT1, Q8WUK0); Cardiolipin synthase (CRLS1, Q9UJA2); Glycerol-3-phosphate acyltransferase

## Genes in the diagram
GPAM

## Metabolites
CDP-DG(14:0/16:1(9Z)); Coenzyme A; Cytidine monophosphate; Cytidine triphosphate; Dihydroxyacetone phosphate; Glycerol 3-phosphate; Hydrogen Ion; LysoPA(14:0/0:0); NAD; NADH; PA(14:0/16:1(9Z)); Palmitoleyl-CoA; PG(16:0/16:0); PGP(14:0/16:1(9Z)); Phosphate; Pyrophosphate; Tetradecanoyl-CoA ; Water

## Reactions among these elements
1. Dihydroxyacetone phosphate + NADH => Glycerol 3-phosphate + NAD; enzyme: Glycerol-3-phosphate dehydrogenase [NAD(+)], cytoplasmic (GPD1)
2. CDP-DG(14:0/16:1(9Z)) + Glycerol 3-phosphate => PGP(14:0/16:1(9Z)) + Cytidine monophosphate; enzyme: CDP-diacylglycerol--glycerol-3-phosphate 3-phosphatidyltransferase, mitochondrial
3. Tetradecanoyl-CoA  + Glycerol 3-phosphate => Coenzyme A + LysoPA(14:0/0:0); enzyme: Glycerol-3-phosphate acyltransferase (GPAM), glycerol-3-phosphate acyltransferase
4. LysoPA(14:0/0:0) + Palmitoleyl-CoA => Coenzyme A + PA(14:0/16:1(9Z)); enzyme: 1-Acyl-sn-glycerol-3-phosphate acyltransferase epsilon

## References
PMID 16678169, PMID 21173190, PMID 22409430, PMID 16460752, PMID 24549054, PMID 7772607, PMID 14702039, PMID 17974005